One subsystem of AGORA2 Acinetobacter baumannii OIFC065, a genome-scale metabolic model of Acinetobacter baumannii OIFC065, version 2.01: 7 reactions and 11 genes.

1. (5-Glutamyl)-peptide:amino-acid 5-glutamyltransferase, EC 2.3.2.2
   L-3-Cyanoalanine + L-glutamate + H+ <-> gamma-Glutamyl-beta-cyanoalanine + H2O  (cytosol)
   Genes: ACIN5065_RS15055

2. (5-Glutamyl)-peptide:amino-acid 5-glutamyltransferase, EC 2.3.2.2
   L-3-Cyanoalanine + L-glutamate + 2 H+ -> gamma-Glutamyl-3-aminopropiononitrile + CO2 + H2O  (cytosol)
   Genes: ACIN5065_RS15055

3. Alanyl Aminopeptidase (Cys-Gly), EC 3.4.11.1, 3.4.11.2, 3.4.11.23, 3.4.13.-, 3.4.13.18
   L-cysteinylglycine + H2O -> L-cysteine + Glycine  (cytosol)
   Genes: (ACIN5065_RS17765 or ACIN5065_RS13780) or ACIN5065_RS07530 or (ACIN5065_RS17105 or ACIN5065_RS13935) or ACIN5065_RS13230

4. Gamma-Glutamylcysteine Synthetase, EC 6.3.2.2
   ATP + L-cysteine + L-glutamate -> ADP + gamma-L-Glutamyl-L-cysteine + H+ + phosphate  (cytosol)
   Genes: ACIN5065_RS08255

5. Glutathione Synthetase, EC 6.3.2.3
   ATP + gamma-L-Glutamyl-L-cysteine + Glycine -> ADP + Reduced glutathione + H+ + phosphate  (cytosol)
   Genes: ACIN5065_RS08405

6. Glutathione Peroxidase, EC 1.11.1.9
   2 Reduced glutathione + Hydrogen peroxide -> Oxidized glutathione + 2 H2O  (cytosol)
   Genes: ACIN5065_RS05425 or ACIN5065_RS23210

7. Gamma-glutamyltransferase, EC 2.3.2.2
   L-cysteinylglycine + L-glutamate -> Reduced glutathione + H2O  (cytosol)
   Genes: ACIN5065_RS15055

Genes: ACIN5065_RS15055, ACIN5065_RS17765, ACIN5065_RS13780, ACIN5065_RS07530, ACIN5065_RS17105, ACIN5065_RS13935, ACIN5065_RS13230, ACIN5065_RS08255, ACIN5065_RS05425, ACIN5065_RS23210, ACIN5065_RS08405

Subsystem: Glutathione metabolism